Pathway: Biosynthesis of secondary metabolites - Neobacillus drentensis (part 3 of 3)
KEGG pathway ndt01110
Organism: Neobacillus drentensis (Prokaryotes > Bacteria > Bacilli > Neobacillus)
Derived from the reference map by orthology, which does not show that the pathway is active here.

Further reactions
* sn-Glycerol 3-phosphate <=> Glycerone phosphate. sn-Glycerol 3-phosphate + FAD <=> Glycerone phosphate + FADH2 (R00848, EC 1.1.5.3). Catalysed by glycerol-3-phosphate dehydrogenase: L1999_01110, L1999_07735.
* sn-Glycerol 3-phosphate <=> 1-Acyl-sn-glycerol 3-phosphate. Acyl phosphate + sn-Glycerol 3-phosphate <=> 1-Acyl-sn-glycerol 3-phosphate + Orthophosphate (R12241, EC 2.3.1.275). Catalysed by acyl phosphate:glycerol-3-phosphate acyltransferase: plsY (L1999_02365), plsY (L1999_15460).
* D-Ribulose 5-phosphate <=> D-Xylulose 5-phosphate (R01529, EC 5.1.3.1). Catalysed by ribulose-phosphate 3-epimerase: L1999_29205.
* 2-Polyprenyl-6-methoxy-1,4-benzoquinone <=> 2-Polyprenyl-3-methyl-6-methoxy-1,4-benzoquinone. 2-Polyprenyl-6-methoxy-1,4-benzoquinone + S-Adenosyl-L-methionine <=> 2-Polyprenyl-3-methyl-6-methoxy-1,4-benzoquinone + S-Adenosyl-L-homocysteine (R08774). Catalysed by demethylmenaquinone methyltransferase / 2-methoxy-6-polyprenyl-1,4-benzoquinol methylase: L1999_20595.
* D-Fructose 6-phosphate <=> D-Fructose 1,6-bisphosphate. ATP + D-Fructose 6-phosphate <=> ADP + D-Fructose 1,6-bisphosphate (R00756, EC 2.7.1.11). Catalysed by 6-phosphofructokinase 1: pfkA (L1999_23060).
* D-Fructose 1,6-bisphosphate <=> Glycerone phosphate + D-Glyceraldehyde 3-phosphate (R01068, EC 4.1.2.13). Catalysed by fructose-bisphosphate aldolase, class II: L1999_27565, L1999_27570, L1999_28635.
* D-Glyceraldehyde 3-phosphate <=> Glycerone phosphate (R01015, EC 5.3.1.1). Catalysed by triosephosphate isomerase (TIM): tpiA (L1999_25410), L1999_26470.
* D-Glyceraldehyde 3-phosphate <=> 3-Phospho-D-glyceroyl phosphate. D-Glyceraldehyde 3-phosphate + Orthophosphate + NAD+ <=> 3-Phospho-D-glyceroyl phosphate + NADH + H+ (R01061, EC 1.2.1.12, 1.2.1.59). Catalysed by glyceraldehyde 3-phosphate dehydrogenase (phosphorylating): gap (L1999_25420); glyceraldehyde-3-phosphate dehydrogenase (NAD(P)+) (phosphorylating): L1999_22970.
* D-Glyceraldehyde 3-phosphate <=> 3-Phospho-D-glyceroyl phosphate. D-Glyceraldehyde 3-phosphate + Orthophosphate + NADP+ <=> 3-Phospho-D-glyceroyl phosphate + NADPH + H+ (R01063, EC 1.2.1.59). Catalysed by glyceraldehyde-3-phosphate dehydrogenase (NAD(P)+) (phosphorylating): L1999_22970.
* D-Glyceraldehyde 3-phosphate + D-Fructose 6-phosphate <=> D-Erythrose 4-phosphate + D-Xylulose 5-phosphate. D-Fructose 6-phosphate + D-Glyceraldehyde 3-phosphate <=> D-Erythrose 4-phosphate + D-Xylulose 5-phosphate (R01067, EC 2.2.1.1). Catalysed by transketolase: L1999_07280, L1999_07285, tkt (L1999_09265), tkt (L1999_09820), tkt (L1999_16920).
* D-Glyceraldehyde 3-phosphate + Sedoheptulose 7-phosphate <=> D-Xylulose 5-phosphate + D-Ribose 5-phosphate. Sedoheptulose 7-phosphate + D-Glyceraldehyde 3-phosphate <=> D-Ribose 5-phosphate + D-Xylulose 5-phosphate (R01641, EC 2.2.1.1). Catalysed by transketolase: L1999_07280, L1999_07285, tkt.
* D-Ribose 5-phosphate <=> 5-Phospho-alpha-D-ribose 1-diphosphate. ATP + D-Ribose 5-phosphate <=> AMP + 5-Phospho-alpha-D-ribose 1-diphosphate (R01049, EC 2.7.6.1). Catalysed by ribose-phosphate pyrophosphokinase: L1999_00295, L1999_16575.
* D-Ribose 5-phosphate <=> D-Ribulose 5-phosphate (R01056, EC 5.3.1.6). Catalysed by ribose 5-phosphate isomerase A: rpiA (L1999_16930), rpiA (L1999_26460); ribose 5-phosphate isomerase B: rpiB (L1999_26515), rpiB (L1999_28565).
* D-Glyceraldehyde 3-phosphate + Sedoheptulose 7-phosphate <=> D-Erythrose 4-phosphate + D-Fructose 6-phosphate. Sedoheptulose 7-phosphate + D-Glyceraldehyde 3-phosphate <=> D-Erythrose 4-phosphate + D-Fructose 6-phosphate (R08575, EC 2.2.1.2). Catalysed by transaldolase: fsa (L1999_09815), fsa (L1999_16910).
* D-Fructose 6-phosphate <=> D-Fructose 1,6-bisphosphate. D-Fructose 1,6-bisphosphate + H2O <=> D-Fructose 6-phosphate + Orthophosphate (R00762, EC 3.1.3.11). Catalysed by fructose-1,6-bisphosphatase II: glpX (L1999_26520); fructose-1,6-bisphosphatase III: L1999_12825.
* L-2-Aminoadipate <=> 2-Oxoadipate. L-2-Aminoadipate + 2-Oxoglutarate <=> 2-Oxoadipate + L-Glutamate (R01939, EC 2.6.1.39). Catalysed by 2-aminoadipate transaminase: L1999_09705, L1999_18495.
* 2-Oxoadipate <=> Glutaryl-CoA. 2-Oxoadipate + CoA + NAD+ <=> Glutaryl-CoA + CO2 + NADH + H+ (R01933, EC 1.2.1.-). Catalysed by dihydrolipoyl dehydrogenase: lpdA; 2-oxoglutarate dehydrogenase E2 component (dihydrolipoamide succinyltransferase): odhB.
* Deacetylcephalosporin C <=> Cephalosporin C. Cephalosporin C + H2O <=> Deacetylcephalosporin C + Acetate (R03062, EC 3.1.1.41). Catalysed by cephalosporin-C deacetylase: L1999_24520.
* Indole <=> L-Tryptophan. L-Serine + Indole <=> L-Tryptophan + H2O (R00674, EC 4.2.1.20). Catalysed by tryptophan synthase alpha chain: trpA; tryptophan synthase beta chain: trpB.
* S-Adenosyl-L-methionine <=> S-Adenosylmethioninamine. S-Adenosyl-L-methionine + H+ <=> S-Adenosylmethioninamine + CO2 (R00178, EC 4.1.1.50). Catalysed by S-adenosylmethionine decarboxylase: speD (L1999_23445).
* 2,3,4,5-Tetrahydrodipicolinate <=> N-Acetyl-L-2-amino-6-oxopimelate. 2,3,4,5-Tetrahydrodipicolinate + Acetyl-CoA + H2O <=> N-Acetyl-L-2-amino-6-oxopimelate + CoA (R04364, EC 2.3.1.89). Catalysed by tetrahydrodipicolinate N-acetyltransferase: dapD (L1999_07835).
* L-Arginine <=> Urea + L-Ornithine. L-Arginine + H2O <=> L-Ornithine + Urea (R00551, EC 3.5.3.1). Catalysed by arginase: rocF (L1999_01025).
* Urea <=> Urea-1-carboxylate. ATP + Urea + HCO3- <=> ADP + Orthophosphate + Urea-1-carboxylate (R00774, EC 6.3.4.6). Catalysed by urea/guanidine carboxylase: uca (L1999_11120).
* Urea-1-carboxylate <=> CO2. Urea-1-carboxylate + H2O <=> 2 CO2 + 2 Ammonia (R00005, EC 3.5.1.54). Catalysed by allophanate hydrolase: atzF (L1999_11115).
* L-Arginine <=> Agmatine. L-Arginine <=> Agmatine + CO2 (R00566, EC 4.1.1.19). Catalysed by arginine decarboxylase: L1999_07920.
* Agmatine <=> Putrescine. Agmatine + H2O <=> Putrescine + Urea (R01157, EC 3.5.3.11). Catalysed by agmatinase: speB (L1999_28720).
* Agmatine <=> N1-[(S)-3-amino-3-carboxypropyl]agmatine. N1-[(S)-3-amino-3-carboxypropyl]agmatine + NADP+ + H2O <=> Agmatine + L-Aspartate 4-semialdehyde + NADPH + H+ (R13291, EC 1.5.1.55). Catalysed by carboxyaminopropylagmatine dehydrogenase: L1999_29055.
* N1-[(S)-3-amino-3-carboxypropyl]agmatine <=> N1-(3-Aminopropyl)agmatine. N1-[(S)-3-amino-3-carboxypropyl]agmatine <=> N1-(3-Aminopropyl)agmatine + CO2 (R13284, EC 4.1.1.127). Catalysed by carboxyaminopropylagmatine decarboxylase: nspC (L1999_29060).
* Propanoyl-CoA <=> (S)-Methylmalonyl-CoA. ATP + Propanoyl-CoA + HCO3- <=> ADP + Orthophosphate + (S)-Methylmalonyl-CoA (R01859, EC 6.4.1.3). Catalysed by propionyl-CoA carboxylase beta subunit: L1999_21070.
* Prephenate <=> 3-(4-Hydroxyphenyl)pyruvate. Prephenate + NAD+ <=> 3-(4-Hydroxyphenyl)pyruvate + CO2 + NADH + H+ (R01728, EC 1.3.1.12). Catalysed by prephenate dehydrogenase: L1999_20560.
* Isocitrate <=> Oxalosuccinate. Isocitrate + NADP+ <=> Oxalosuccinate + NADPH + H+ (R01899, EC 1.1.1.42). Catalysed by isocitrate dehydrogenase: icd (L1999_23035).
* Oxalosuccinate <=> 2-Oxoglutarate. Oxalosuccinate <=> 2-Oxoglutarate + CO2 (R00268, EC 1.1.1.42). Catalysed by isocitrate dehydrogenase: icd.
* (S)-Malate <=> Oxaloacetate. (S)-Malate + Quinone <=> Oxaloacetate + Hydroquinone (R00361, EC 1.1.5.4). Catalysed by malate dehydrogenase (quinone): L1999_29190.
* (S)-Malate <=> Fumarate. (S)-Malate <=> Fumarate + H2O (R01082, EC 4.2.1.2). Catalysed by fumarate hydratase, class I: L1999_04710; fumarate hydratase, class II: fumC (L1999_05815).
* D-Glucose 1-phosphate <=> alpha-D-Glucose 6-phosphate (R00959, EC 5.4.2.2). Catalysed by phosphoglucomutase: L1999_05595.
* alpha-D-Glucose 6-phosphate <=> beta-D-Glucose 6-phosphate (R02739, EC 5.3.1.9). Catalysed by glucose-6-phosphate isomerase: L1999_24895.
* beta-D-Glucose 6-phosphate <=> D-Glucono-1,5-lactone 6-phosphate. beta-D-Glucose 6-phosphate + NADP+ <=> D-Glucono-1,5-lactone 6-phosphate + NADPH + H+ (R02736, EC 1.1.1.363, 1.1.1.49). Catalysed by glucose-6-phosphate 1-dehydrogenase: zwf (L1999_16925), zwf (L1999_21055).
* D-Glucono-1,5-lactone 6-phosphate <=> 6-Phospho-D-gluconate. D-Glucono-1,5-lactone 6-phosphate + H2O <=> 6-Phospho-D-gluconate (R02035, EC 3.1.1.31). Catalysed by 6-phosphogluconolactonase: L1999_24590.
* 6-Phospho-D-gluconate <=> D-Ribulose 5-phosphate. 6-Phospho-D-gluconate + NADP+ <=> D-Ribulose 5-phosphate + CO2 + NADPH + H+ (R01528, EC 1.1.1.44). Catalysed by 6-phosphogluconate dehydrogenase: gnd (L1999_04400), gndA (L1999_05440), gnd (L1999_16915).
* 6-Phospho-D-gluconate <=> D-Ribulose 5-phosphate. 6-Phospho-D-gluconate + NAD+ <=> D-Ribulose 5-phosphate + CO2 + NADH + H+ (R10221, EC 1.1.1.343). Catalysed by 6-phosphogluconate dehydrogenase: gnd, gndA.
* beta-D-Glucose 6-phosphate <=> D-Glucono-1,5-lactone 6-phosphate. beta-D-Glucose 6-phosphate + NAD+ <=> D-Glucono-1,5-lactone 6-phosphate + NADH + H+ (R10907, EC 1.1.1.363). Catalysed by glucose-6-phosphate 1-dehydrogenase: zwf.
* alpha-D-Glucose 6-phosphate <=> beta-D-Fructose 6-phosphate (R02740, EC 5.3.1.9). Catalysed by glucose-6-phosphate isomerase: L1999_24895.
* alpha-D-Glucose 6-phosphate <=> D-Fructose 6-phosphate (R13199, EC 5.3.1.9). Catalysed by glucose-6-phosphate isomerase: L1999_24895.
* D-Glucose 1-phosphate <=> D-Glucose 6-phosphate (R08639, EC 5.4.2.2). Catalysed by phosphoglucomutase: L1999_05595.
* D-Glucose 6-phosphate <=> D-Glucose. ATP + D-Glucose <=> ADP + D-Glucose 6-phosphate (R00299, EC 2.7.1.2). Catalysed by glucokinase: L1999_10960.
* D-Gluconic acid <=> 6-Phospho-D-gluconate. ATP + D-Gluconic acid <=> ADP + 6-Phospho-D-gluconate (R01737, EC 2.7.1.12). Catalysed by gluconokinase: gntK (L1999_04405), L1999_05490.
* D-Glucose 6-phosphate <=> D-Fructose 6-phosphate (R00771, EC 5.3.1.9). Catalysed by glucose-6-phosphate isomerase: L1999_24895.
* 1D-myo-Inositol 3-phosphate <=> myo-Inositol. 1D-myo-Inositol 3-phosphate + H2O <=> myo-Inositol + Orthophosphate (R01187, EC 3.1.3.25). Catalysed by myo-inositol-1(or 4)-monophosphatase: L1999_07945.
* myo-Inositol <=> 2,4,6/3,5-Pentahydroxycyclohexanone. myo-Inositol + NAD+ <=> 2,4,6/3,5-Pentahydroxycyclohexanone + NADH + H+ (R01183, EC 1.1.1.18). Catalysed by myo-inositol 2-dehydrogenase / D-chiro-inositol 1-dehydrogenase: L1999_06725, L1999_25485, iolG (L1999_27435).
* Starch <=> D-Glucose 1-phosphate. Starch + Orthophosphate <=> Amylose + D-Glucose 1-phosphate (R02111, EC 2.4.1.1). Catalysed by glycogen phosphorylase: L1999_23665; pullulanase: pulA (L1999_23405).
* Starch <=> Maltose + Dextrin. Starch <=> Dextrin + Maltose (R02112, EC 3.2.1.1). Catalysed by alpha-amylase: L1999_26750.
* Maltodextrin <=> Maltose. Maltodextrin + H2O <=> Maltose (R11262, EC 3.2.1.1). Catalysed by alpha-amylase: L1999_26750.
* L-Homoserine <=> O-Succinyl-L-homoserine. Succinyl-CoA + L-Homoserine <=> CoA + O-Succinyl-L-homoserine (R01777, EC 2.3.1.46). Catalysed by homoserine O-succinyltransferase/O-acetyltransferase: metA (L1999_19905).
* O-Succinyl-L-homoserine <=> Succinate + L-Cystathionine. O-Succinyl-L-homoserine + L-Cysteine <=> L-Cystathionine + Succinate (R03260, EC 2.5.1.48). Catalysed by cystathionine gamma-synthase: L1999_24735.
* Succinate <=> Succinyl-CoA. ATP + Succinate + CoA <=> ADP + Orthophosphate + Succinyl-CoA (R00405, EC 6.2.1.5). Catalysed by succinyl-CoA synthetase alpha subunit: sucD (L1999_08615); succinyl-CoA synthetase beta subunit: sucC (L1999_08610).
* Succinate <=> Fumarate. Quinone + Succinate <=> Hydroquinone + Fumarate (R02164, EC 1.3.5.1). Catalysed by succinate dehydrogenase flavoprotein subunit: sdhA (L1999_22785); succinate dehydrogenase iron-sulfur subunit: sdhB (L1999_22780); succinate dehydrogenase cytochrome b subunit: L1999_22790.
* L-Threonine <=> Glycine. L-Threonine <=> Glycine + Acetaldehyde (R00751, EC 4.1.2.48). Catalysed by threonine aldolase: L1999_12225.
* L-Threonine <=> 2-Oxobutanoate. L-Threonine <=> 2-Oxobutanoate + Ammonia (R00996, EC 4.3.1.19). Catalysed by threonine dehydratase: ilvA.
* Fe-coproporphyrin III <=> Coproporphyrin III. Fe-coproporphyrin III + 2 H+ <=> Coproporphyrin III + Fe2+ (R11329, EC 4.99.1.9). Catalysed by protoporphyrin/coproporphyrin ferrochelatase: hemH.
* Aminofructose 6-phosphate <=> Iminoerythrose 4-phosphate. Aminofructose 6-phosphate + D-Ribose 5-phosphate <=> Iminoerythrose 4-phosphate + Sedoheptulose 7-phosphate (R06590, EC 2.2.1.1). Catalysed by transketolase: L1999_07280, L1999_07285, tkt.
* AMP <=> ADP. ATP + AMP <=> 2 ADP (R00127, EC 2.7.4.3). Catalysed by adenylate kinase: L1999_00785.
* IMP <=> 1-(5'-Phosphoribosyl)-5-formamido-4-imidazolecarboxamide. IMP + H2O <=> 1-(5'-Phosphoribosyl)-5-formamido-4-imidazolecarboxamide (R01127, EC 3.5.4.10). Catalysed by phosphoribosylaminoimidazolecarboxamide formyltransferase / IMP cyclohydrolase: purH (L1999_02220).
* IMP <=> Xanthosine 5'-phosphate. IMP + NAD+ + H2O <=> Xanthosine 5'-phosphate + NADH + H+ (R01130, EC 1.1.1.205). Catalysed by IMP dehydrogenase: guaB (L1999_00075).
* Xanthosine 5'-phosphate <=> Xanthine. Xanthosine 5'-phosphate + Diphosphate <=> Xanthine + 5-Phospho-alpha-D-ribose 1-diphosphate (R02142, EC 2.4.2.22, 2.4.2.8). Catalysed by hypoxanthine phosphoribosyltransferase: hpt (L1999_00380); xanthine phosphoribosyltransferase: L1999_15575.
* Xanthosine 5'-phosphate <=> Xanthosine. Xanthosine 5'-phosphate + H2O <=> Xanthosine + Orthophosphate (R02719, EC 3.1.3.5). Catalysed by 2',3'-cyclic-nucleotide 2'-phosphodiesterase / 3'-nucleotidase / 5'-nucleotidase: L1999_25650.
* Xanthosine <=> Xanthine. Xanthosine + Orthophosphate <=> Xanthine + alpha-D-Ribose 1-phosphate (R02297, EC 2.4.2.1). Catalysed by purine-nucleoside phosphorylase: L1999_20930; purine-nucleoside phosphorylase: deoD (L1999_19630), deoD (L1999_28145).
* L-Asparagine <=> L-Aspartate. L-Asparagine + H2O <=> L-Aspartate + Ammonia (R00485, EC 3.5.1.1). Catalysed by L-asparaginase: L1999_20695, L1999_27180.
* Sulfate <=> Adenylyl sulfate. ATP + Sulfate <=> Diphosphate + Adenylyl sulfate (R00529, EC 2.7.7.4). Catalysed by sulfate adenylyltransferase: sat (L1999_01925), sat (L1999_12130).
* L-Asparagine <=> L-Aspartate. ATP + L-Aspartate + L-Glutamine + H2O <=> AMP + Diphosphate + L-Asparagine + L-Glutamate (R00578, EC 6.3.5.4). Catalysed by asparagine synthase (glutamine-hydrolysing): asnB (L1999_06145), asnB (L1999_23540), asnB (L1999_24600).
* N-Acetylornithine <=> L-Ornithine. N-Acetylornithine + H2O <=> Acetate + L-Ornithine (R00669, EC 3.5.1.16). Catalysed by acetylornithine deacetylase: L1999_19695.
* (S)-Lactate <=> Pyruvate. (S)-Lactate + NAD+ <=> Pyruvate + NADH + H+ (R00703, EC 1.1.1.27). Catalysed by L-lactate dehydrogenase: L1999_21555, L1999_26780.
* Ethanol <=> Acetaldehyde. Ethanol + NADP+ <=> Acetaldehyde + NADPH + H+ (R00746, EC 1.1.1.2). Catalysed by alcohol dehydrogenase (NADP+): L1999_17575.
* Ethanol <=> Acetaldehyde. Ethanol + NAD+ <=> Acetaldehyde + NADH + H+ (R00754, EC 1.1.1.1). Catalysed by S-(hydroxymethyl)glutathione dehydrogenase / alcohol dehydrogenase: L1999_13995, L1999_26740; acetaldehyde dehydrogenase / alcohol dehydrogenase: adhE (L1999_07515), adhE (L1999_16470).
* 5-Phosphoribosylamine <=> 5-Phospho-alpha-D-ribose 1-diphosphate. 5-Phosphoribosylamine + Diphosphate + L-Glutamate <=> L-Glutamine + 5-Phospho-alpha-D-ribose 1-diphosphate + H2O (R01072, EC 2.4.2.14). Catalysed by amidophosphoribosyltransferase: purF (L1999_02205).
* L-Leucine <=> 4-Methyl-2-oxopentanoate. L-Leucine + H2O + NAD+ <=> 4-Methyl-2-oxopentanoate + Ammonia + NADH + H+ (R01088, EC 1.4.1.9). Catalysed by leucine dehydrogenase: bcd.
* L-Leucine <=> 4-Methyl-2-oxopentanoate. L-Leucine + 2-Oxoglutarate <=> 4-Methyl-2-oxopentanoate + L-Glutamate (R01090, EC 2.6.1.42). Catalysed by branched-chain amino acid aminotransferase: L1999_02085, L1999_04985.
* Butanoyl-CoA <=> Crotonoyl-CoA. Butanoyl-CoA + FAD <=> FADH2 + Crotonoyl-CoA (R01175, EC 1.3.8.1, 1.3.8.7). Catalysed by butyryl-CoA dehydrogenase: L1999_28670; acyl-CoA dehydrogenase: L1999_11775, L1999_11805.
* alpha-D-Glucose <=> beta-D-Glucose (R01602, EC 5.1.3.3). Catalysed by aldose 1-epimerase: L1999_02660, L1999_24100.
* beta-D-Glucose <=> beta-D-Glucose 6-phosphate. ATP + beta-D-Glucose <=> ADP + beta-D-Glucose 6-phosphate (R01600, EC 2.7.1.2). Catalysed by glucokinase: L1999_10960.
* Apo-[acyl-carrier protein] <=> Acyl-carrier protein. CoA + Apo-[acyl-carrier protein] <=> Adenosine 3',5'-bisphosphate + Acyl-carrier protein (R01625, EC 2.7.8.7). Catalysed by holo-[acyl-carrier protein] synthase: acpS (L1999_01280).
* alpha-D-Glucose <=> alpha-D-Glucose 6-phosphate. ATP + alpha-D-Glucose <=> ADP + alpha-D-Glucose 6-phosphate (R01786, EC 2.7.1.2). Catalysed by glucokinase: L1999_10960.
* N-Acetylornithine <=> N-Acetyl-L-glutamate 5-semialdehyde. N-Acetylornithine + 2-Oxoglutarate <=> N-Acetyl-L-glutamate 5-semialdehyde + L-Glutamate (R02283, EC 2.6.1.11). Catalysed by acetylornithine/N-succinyldiaminopimelate aminotransferase: L1999_05085.
* Bilirubin beta-diglucuronide <=> D-Urobilinogen. Bilirubin beta-diglucuronide + 2 H2O + 3 Reduced acceptor <=> D-Urobilinogen + 2 D-Glucuronate + 3 Acceptor (R04979, EC 3.2.1.31). Catalysed by beta-glucuronidase: L1999_02580, uidA (L1999_17965).
* Prunasin <=> Mandelonitrile. Prunasin + H2O <=> Mandelonitrile + D-Glucose (R02558, EC 3.2.1.21). Catalysed by beta-glucosidase: L1999_01770, L1999_02675, L1999_02680, L1999_03385, L1999_03420, L1999_03455, L1999_07150, L1999_07265, L1999_07335, L1999_09485, L1999_09610, bglX, L1999_16690, L1999_17085, L1999_17250, L1999_17330, L1999_27270; beta-glucosidase: L1999_07045, L1999_07095, L1999_17130.
* N6-Acetyl-LL-2,6-diaminoheptanedioate <=> LL-2,6-Diaminoheptanedioate. N6-Acetyl-LL-2,6-diaminoheptanedioate + H2O <=> Acetate + LL-2,6-Diaminoheptanedioate (R02733, EC 3.5.1.47). Catalysed by N-acetyldiaminopimelate deacetylase: L1999_07840.
* Prunasin <=> Amygdalin. Prunasin + D-Glucose <=> Amygdalin + H2O (R02985, EC 3.2.1.21). Catalysed by beta-glucosidase: L1999_01770, L1999_02675, L1999_02680, L1999_03385, L1999_03420, L1999_03455, L1999_07150, L1999_07265, L1999_07335, L1999_09485, L1999_09610, bglX, L1999_16690, L1999_17085, L1999_17250, L1999_17330, L1999_27270; beta-glucosidase: L1999_07045, L1999_07095, L1999_17130.
* (S)-3-Hydroxybutanoyl-CoA <=> Crotonoyl-CoA. (S)-3-Hydroxybutanoyl-CoA <=> Crotonoyl-CoA + H2O (R03026, EC 4.2.1.150). Catalysed by short-chain-enoyl-CoA hydratase: L1999_06035, L1999_10110.
* (S)-2-Methylbutanoyl-CoA <=> 2-Methylbut-2-enoyl-CoA. (S)-2-Methylbutanoyl-CoA + Acceptor <=> 2-Methylbut-2-enoyl-CoA + Reduced acceptor (R03172, EC 1.3.8.1, 1.3.8.7). Catalysed by butyryl-CoA dehydrogenase: L1999_28670; acyl-CoA dehydrogenase: L1999_11775, L1999_11805.
* Links (S)-2-Methylbutanoyl-CoA and CoA. (S)-2-Methylbutanoyl-CoA + Enzyme N6-(dihydrolipoyl)lysine <=> CoA + [Dihydrolipoyllysine-residue (2-methylpropanoyl)transferase] S-(2-methylbutanoyl)dihydrolipoyllysine (R03174, EC 2.3.1.168). Catalysed by 2-oxoisovalerate dehydrogenase E2 component (dihydrolipoyl transacylase): L1999_21135.
* 5-Phosphoribosylamine <=> 5'-Phosphoribosylglycinamide. ATP + 5-Phosphoribosylamine + Glycine <=> ADP + Orthophosphate + 5'-Phosphoribosylglycinamide (R04144, EC 6.3.4.13). Catalysed by phosphoribosylamine---glycine ligase: purD (L1999_02225).
* 5'-Phosphoribosylglycinamide <=> 5'-Phosphoribosyl-N-formylglycinamide. 10-Formyltetrahydrofolate + 5'-Phosphoribosylglycinamide <=> Tetrahydrofolate + 5'-Phosphoribosyl-N-formylglycinamide (R04325, EC 2.1.2.2). Catalysed by phosphoribosylglycinamide formyltransferase 1: purN (L1999_02215).
* 5'-Phosphoribosyl-N-formylglycinamide <=> 2-(Formamido)-N1-(5'-phosphoribosyl)acetamidine. ATP + 5'-Phosphoribosyl-N-formylglycinamide + L-Glutamine + H2O <=> ADP + Orthophosphate + 2-(Formamido)-N1-(5'-phosphoribosyl)acetamidine + L-Glutamate (R04463, EC 6.3.5.3). Catalysed by phosphoribosylformylglycinamidine synthase subunit PurS: purS (L1999_02190); phosphoribosylformylglycinamidine synthase subunit PurQ / glutaminase: purQ; phosphoribosylformylglycinamidine synthase subunit PurL: purL (L1999_02200).
* 2-(Formamido)-N1-(5'-phosphoribosyl)acetamidine <=> Aminoimidazole ribotide. ATP + 2-(Formamido)-N1-(5'-phosphoribosyl)acetamidine <=> ADP + Orthophosphate + Aminoimidazole ribotide (R04208, EC 6.3.3.1). Catalysed by phosphoribosylformylglycinamidine cyclo-ligase: purM (L1999_02210).
* Aminoimidazole ribotide <=> 5-Carboxyamino-1-(5-phospho-D-ribosyl)imidazole. ATP + Aminoimidazole ribotide + HCO3- <=> ADP + Orthophosphate + 5-Carboxyamino-1-(5-phospho-D-ribosyl)imidazole (R07404, EC 6.3.4.18). Catalysed by 5-(carboxyamino)imidazole ribonucleotide synthase: purK (L1999_02175).
* 5-Carboxyamino-1-(5-phospho-D-ribosyl)imidazole <=> 1-(5-Phospho-D-ribosyl)-5-amino-4-imidazolecarboxylate (R07405, EC 5.4.99.18). Catalysed by 5-(carboxyamino)imidazole ribonucleotide mutase: purE (L1999_02170).
* 1-(5-Phospho-D-ribosyl)-5-amino-4-imidazolecarboxylate <=> 1-(5'-Phosphoribosyl)-5-amino-4-(N-succinocarboxamide)-imidazole. ATP + 1-(5-Phospho-D-ribosyl)-5-amino-4-imidazolecarboxylate + L-Aspartate <=> ADP + Orthophosphate + 1-(5'-Phosphoribosyl)-5-amino-4-(N-succinocarboxamide)-imidazole (R04591, EC 6.3.2.6). Catalysed by phosphoribosylaminoimidazole-succinocarboxamide synthase: L1999_02185.
* 1-(5'-Phosphoribosyl)-5-amino-4-(N-succinocarboxamide)-imidazole <=> 1-(5'-Phosphoribosyl)-5-amino-4-imidazolecarboxamide. 1-(5'-Phosphoribosyl)-5-amino-4-(N-succinocarboxamide)-imidazole <=> Fumarate + 1-(5'-Phosphoribosyl)-5-amino-4-imidazolecarboxamide (R04559, EC 4.3.2.2). Catalysed by adenylosuccinate lyase: purB (L1999_02180).
* 1-(5'-Phosphoribosyl)-5-amino-4-imidazolecarboxamide <=> 1-(5'-Phosphoribosyl)-5-formamido-4-imidazolecarboxamide. 10-Formyltetrahydrofolate + 1-(5'-Phosphoribosyl)-5-amino-4-imidazolecarboxamide <=> Tetrahydrofolate + 1-(5'-Phosphoribosyl)-5-formamido-4-imidazolecarboxamide (R04560, EC 2.1.2.3). Catalysed by phosphoribosylaminoimidazolecarboxamide formyltransferase / IMP cyclohydrolase: purH.
* 5'-Phosphoribosylglycinamide <=> 5'-Phosphoribosyl-N-formylglycinamide. Formate + ATP + 5'-Phosphoribosylglycinamide <=> ADP + Orthophosphate + 5'-Phosphoribosyl-N-formylglycinamide (R06974, EC 6.3.1.21). Catalysed by phosphoribosylglycinamide formyltransferase 2: purT (L1999_12760).
* N6-Acetyl-LL-2,6-diaminoheptanedioate <=> N-Acetyl-L-2-amino-6-oxopimelate. N6-Acetyl-LL-2,6-diaminoheptanedioate + 2-Oxoglutarate <=> N-Acetyl-L-2-amino-6-oxopimelate + L-Glutamate (R04467, EC 2.6.1.-). Catalysed by aminotransferase: L1999_07780.
* 2-Octaprenyl-6-methoxy-1,4-benzoquinone <=> 2-Octaprenyl-3-methyl-6-methoxy-1,4-benzoquinone. 2-Octaprenyl-6-methoxy-1,4-benzoquinone + S-Adenosyl-L-methionine <=> 2-Octaprenyl-3-methyl-6-methoxy-1,4-benzoquinone + S-Adenosyl-L-homocysteine (R04990). Catalysed by demethylmenaquinone methyltransferase / 2-methoxy-6-polyprenyl-1,4-benzoquinol methylase: L1999_20595.
* Links Sinigrin and Sinigrin-6-phosphate. Sinigrin + Protein N(pi)-phospho-L-histidine <=> Sinigrin-6-phosphate + Protein histidine (R13791, EC 2.7.1.-). Catalysed by beta-glucoside PTS system EIICBA component: L1999_03215, L1999_03945, L1999_06815, L1999_07110, L1999_12380, L1999_17355.
* UDP-glucose <=> D-Glucose 1-phosphate. UTP + D-Glucose 1-phosphate <=> Diphosphate + UDP-glucose (R00289, EC 2.7.7.9). Catalysed by UTP--glucose-1-phosphate uridylyltransferase: L1999_03205, galU (L1999_24710), galU (L1999_26260), galU (L1999_27775).
* D-Fructose <=> D-Fructose 6-phosphate. ATP + D-Fructose <=> ADP + D-Fructose 6-phosphate (R00760, EC 2.7.1.4). Catalysed by fructokinase: L1999_03060, L1999_03190, L1999_04080, L1999_16645, L1999_24555, L1999_27005, L1999_27285, L1999_27475, L1999_27560.
* Sucrose <=> D-Fructose. Sucrose + H2O <=> D-Fructose + D-Glucose (R00801, EC 3.2.1.20, 3.2.1.26). Catalysed by alpha-glucosidase: L1999_04130; beta-fructofuranosidase: L1999_03185.
* (S)-3-Methyl-2-oxopentanoic acid + Enzyme N6-(lipoyl)lysine <=> [Dihydrolipoyllysine-residue (2-methylpropanoyl)transferase] S-(2-methylbutanoyl)dihydrolipoyllysine + CO2 (R04225, EC 1.2.4.4). Catalysed by 2-oxoisovalerate dehydrogenase E1 component subunit alpha: L1999_21145; 2-oxoisovalerate dehydrogenase E1 component subunit beta: L1999_21140.
* Enzyme N6-(dihydrolipoyl)lysine + NAD+ <=> Enzyme N6-(lipoyl)lysine + NADH + H+ (R07618, EC 1.8.1.4). Catalysed by dihydrolipoyl dehydrogenase: lpdA.
* Sinigrin-6-phosphate + H2O <=> Allyl isothiocyanate + Sulfate + D-Glucose 6-phosphate (R13792, EC 3.2.1.86). Catalysed by 6-phospho-beta-glucosidase: ascB (L1999_03950), L1999_03955, L1999_06820, ascB (L1999_07115), L1999_16725, ascB (L1999_17350), L1999_24465, L1999_24470, L1999_24475, L1999_24565, L1999_26715, L1999_27295, L1999_28005, L1999_29300.

Other genes on the map
* ppdK (L1999_18685): pyruvate, phosphate dikinase [K01006; EC 2.7.9.1]
* plsX (L1999_08520): phosphate acyltransferase PlsX [K03621; EC 2.3.1.274]

Modules complete in this genome
* Lysine biosynthesis, DAP aminotransferase pathway, aspartate => lysine (M00527)
* Valine/isoleucine biosynthesis, pyruvate => valine / 2-oxobutanoate => isoleucine (M00019)
* Cysteine biosynthesis, serine => cysteine (M00021)
* Shikimate pathway, phosphoenolpyruvate + erythrose-4P => chorismate (M00022)
* C10-C20 isoprenoid biosynthesis, bacteria (M00364)
* Glyoxylate cycle (M00012)
* Menaquinone biosynthesis, chorismate (+ polyprenyl-PP) => menaquinol (M00116)
* Pantothenate biosynthesis, valine/L-aspartate => pantothenate (M00119)
* Threonine biosynthesis, aspartate => homoserine => threonine (M00018)
* C5 isoprenoid biosynthesis, non-mevalonate pathway (M00096)
* Leucine biosynthesis, 2-oxoisovalerate => 2-oxoisocaproate (M00432)
* Siroheme biosynthesis, glutamyl-tRNA => siroheme (M00846)
* dTDP-L-Rha biosynthesis, Glc-1P => dTDP-L-Rha (M00793)
